A KEGG organism pathway
Organism: Vibrio sp. dhg (Prokaryotes > Bacteria > other Gammaproteobacteria > Vibrio)
Projected from a reference pathway through KEGG orthologs, so not all of it need apply to this organism.
Only part of this genome's gene assignments is listed here.

[Reaction sequence 1]
1. beta-D-Glucose 6-phosphate => D-Glucono-1,5-lactone 6-phosphate. beta-D-Glucose 6-phosphate + NADP+ <=> D-Glucono-1,5-lactone 6-phosphate + NADPH + H+ (R02736, EC 1.1.1.363, 1.1.1.49). Catalysed by glucose-6-phosphate 1-dehydrogenase: DBX26_07985. Alternatively: beta-D-Glucose 6-phosphate + NAD+ <=> D-Glucono-1,5-lactone 6-phosphate + NADH + H+ (R10907, EC 1.1.1.363). Catalysed by glucose-6-phosphate 1-dehydrogenase: DBX26_07985.
2. D-Glucono-1,5-lactone 6-phosphate => 6-Phospho-D-gluconate. D-Glucono-1,5-lactone 6-phosphate + H2O <=> 6-Phospho-D-gluconate (R02035, EC 3.1.1.31). Catalysed by 6-phosphogluconolactonase: pgl (DBX26_07980).
3. 6-Phospho-D-gluconate => D-Ribulose 5-phosphate. 6-Phospho-D-gluconate + NADP+ <=> D-Ribulose 5-phosphate + CO2 + NADPH + H+ (R01528, EC 1.1.1.44). Catalysed by 6-phosphogluconate dehydrogenase: DBX26_07975. Alternatively: 6-Phospho-D-gluconate + NAD+ <=> D-Ribulose 5-phosphate + CO2 + NADH + H+ (R10221, EC 1.1.1.343). Catalysed by 6-phosphogluconate dehydrogenase: DBX26_07975.
4. D-Ribulose 5-phosphate <=> D-Xylulose 5-phosphate (R01529, EC 5.1.3.1). Catalysed by ribulose-phosphate 3-epimerase: DBX26_13670.
5. From the product of step 3: D-Ribulose 5-phosphate <=> D-Ribose 5-phosphate. D-Ribose 5-phosphate <=> D-Ribulose 5-phosphate (R01056, EC 5.3.1.6). Catalysed by ribose 5-phosphate isomerase A: DBX26_12705.
6. D-Ribose 5-phosphate + D-Xylulose 5-phosphate <=> Sedoheptulose 7-phosphate + D-Glyceraldehyde 3-phosphate. Sedoheptulose 7-phosphate + D-Glyceraldehyde 3-phosphate <=> D-Ribose 5-phosphate + D-Xylulose 5-phosphate (R01641, EC 2.2.1.1). Catalysed by transketolase: tkt (DBX26_12750), tkt (DBX26_19140).
7. Sedoheptulose 7-phosphate + D-Glyceraldehyde 3-phosphate <=> D-Erythrose 4-phosphate + D-Fructose 6-phosphate (R08575, EC 2.2.1.2). Catalysed by transaldolase: tal (DBX26_19135).
8. D-Erythrose 4-phosphate + D-Xylulose 5-phosphate <=> D-Fructose 6-phosphate + D-Glyceraldehyde 3-phosphate. D-Fructose 6-phosphate + D-Glyceraldehyde 3-phosphate <=> D-Erythrose 4-phosphate + D-Xylulose 5-phosphate (R01067, EC 2.2.1.1). Catalysed by transketolase: tkt.
9. D-Fructose 6-phosphate <=> alpha-D-Glucose 6-phosphate. alpha-D-Glucose 6-phosphate <=> D-Fructose 6-phosphate (R13199, EC 5.3.1.9). Catalysed by glucose-6-phosphate isomerase: DBX26_13625.
10. alpha-D-Glucose 6-phosphate <=> beta-D-Glucose 6-phosphate (R02739, EC 5.3.1.9). Catalysed by glucose-6-phosphate isomerase: DBX26_13625.

[Reaction sequence 2]
1. alpha-D-Glucose => alpha-D-Glucose 6-phosphate. ATP + alpha-D-Glucose <=> ADP + alpha-D-Glucose 6-phosphate (R01786, EC 2.7.1.2). Catalysed by glucokinase: DBX26_23760.
2. alpha-D-Glucose 6-phosphate <=> D-Fructose 6-phosphate. Reaction R13199 (DBX26_13625), as in step 9 of reaction sequence 1.
3. D-Fructose 6-phosphate => D-Fructose 1,6-bisphosphate. ATP + D-Fructose 6-phosphate <=> ADP + D-Fructose 1,6-bisphosphate (R00756, EC 2.7.1.11). Catalysed by 6-phosphofructokinase 1: pfkA (DBX26_14230).
4. D-Fructose 1,6-bisphosphate <=> Glycerone phosphate + D-Glyceraldehyde 3-phosphate (R01068, EC 4.1.2.13). Catalysed by fructose-bisphosphate aldolase, class II: DBX26_12735, kbaY (DBX26_22655).
5. Glycerone phosphate <=> D-Glyceraldehyde 3-phosphate. D-Glyceraldehyde 3-phosphate <=> Glycerone phosphate (R01015, EC 5.3.1.1). Catalysed by triosephosphate isomerase (TIM): DBX26_01065.
6. D-Glyceraldehyde 3-phosphate <=> 3-Phospho-D-glyceroyl phosphate. D-Glyceraldehyde 3-phosphate + Orthophosphate + NAD+ <=> 3-Phospho-D-glyceroyl phosphate + NADH + H+ (R01061, EC 1.2.1.12). Catalysed by glyceraldehyde 3-phosphate dehydrogenase (phosphorylating): gap (DBX26_10050), DBX26_19375.
7. 3-Phospho-D-glyceroyl phosphate <=> 3-Phospho-D-glycerate. ATP + 3-Phospho-D-glycerate <=> ADP + 3-Phospho-D-glyceroyl phosphate (R01512, EC 2.7.2.3). Catalysed by phosphoglycerate kinase: pgk (DBX26_12740).
8. 3-Phospho-D-glycerate <=> 2-Phospho-D-glycerate. 2-Phospho-D-glycerate <=> 3-Phospho-D-glycerate (R01518, EC 5.4.2.12). Catalysed by 2,3-bisphosphoglycerate-independent phosphoglycerate mutase: DBX26_14120.
9. 2-Phospho-D-glycerate <=> Phosphoenolpyruvate. 2-Phospho-D-glycerate <=> Phosphoenolpyruvate + H2O (R00658, EC 4.2.1.11). Catalysed by enolase 1/2/3: DBX26_12550.
10. Phosphoenolpyruvate => Pyruvate. ATP + Pyruvate <=> ADP + Phosphoenolpyruvate (R00200, EC 2.7.1.40). Catalysed by pyruvate kinase: DBX26_01610, pyk (DBX26_09485).

[Reaction sequence 3]
1. Oxaloacetate + Propanoyl-CoA <=> 2-Methylcitrate. 2-Methylcitrate + CoA <=> Propanoyl-CoA + Oxaloacetate + H2O (R00931, EC 2.3.3.5). Catalysed by 2-methylcitrate synthase: DBX26_07915.
2. 2-Methylcitrate => 2-Methyl-trans-aconitate. 2-Methylcitrate <=> 2-Methyl-trans-aconitate + H2O (R11263, EC 4.2.1.117). Catalysed by 2-methylcitrate dehydratase (2-methyl-trans-aconitate forming): DBX26_07910.
3. 2-Methyl-trans-aconitate <=> (Z)-But-2-ene-1,2,3-tricarboxylate (R11264, EC 5.3.3.-). Catalysed by 2-methylaconitate isomerase: prpF (DBX26_07905).
4. (Z)-But-2-ene-1,2,3-tricarboxylate <=> (2S,3R)-3-Hydroxybutane-1,2,3-tricarboxylate. (2S,3R)-3-Hydroxybutane-1,2,3-tricarboxylate <=> (Z)-But-2-ene-1,2,3-tricarboxylate + H2O (R04425, EC 4.2.1.99). Catalysed by aconitate hydratase 2 / 2-methylisocitrate dehydratase: acnB (DBX26_12190); aconitate hydratase A / 2-methylisocitrate dehydratase: acnA (DBX26_18895).
5. (2S,3R)-3-Hydroxybutane-1,2,3-tricarboxylate <=> Succinate. (2S,3R)-3-Hydroxybutane-1,2,3-tricarboxylate <=> Pyruvate + Succinate (R00409, EC 4.1.3.30). Catalysed by isocitrate/methylisocitrate lyase: DBX26_02775; methylisocitrate lyase: DBX26_07920.
6. Succinate <=> Fumarate. Quinone + Succinate <=> Hydroquinone + Fumarate (R02164, EC 1.3.5.1). Catalysed by succinate dehydrogenase flavoprotein subunit: DBX26_04090; succinate dehydrogenase iron-sulfur subunit: sdhB (DBX26_04095); succinate dehydrogenase membrane anchor subunit: sdhD (DBX26_04085); succinate dehydrogenase flavoprotein subunit: frdA (DBX26_14170); succinate dehydrogenase iron-sulfur subunit: DBX26_14175; succinate dehydrogenase subunit D: DBX26_14185.
7. Fumarate <=> (S)-Malate. (S)-Malate <=> Fumarate + H2O (R01082, EC 4.2.1.2). Catalysed by fumarate hydratase, class I: DBX26_08810; fumarate hydratase, class II: aspA (DBX26_14305).
8. (S)-Malate => Oxaloacetate. (S)-Malate + NAD+ <=> Oxaloacetate + NADH + H+ (R00342, EC 1.1.1.37). Catalysed by malate dehydrogenase: DBX26_01465. Alternatively: (S)-Malate + Quinone <=> Oxaloacetate + Hydroquinone (R00361, EC 1.1.5.4). Catalysed by malate dehydrogenase (quinone): mqo (DBX26_06745).

[Reaction sequence 4]
1. Acetyl-CoA + Oxaloacetate <=> Citrate. Citrate + CoA <=> Acetyl-CoA + H2O + Oxaloacetate (R00351, EC 2.3.3.1, 2.3.3.5). Catalysed by citrate synthase: gltA (DBX26_04075); 2-methylcitrate synthase: DBX26_07915.
2. Citrate => cis-Aconitate. Citrate <=> cis-Aconitate + H2O (R01325, EC 4.2.1.3). Catalysed by aconitate hydratase 2 / 2-methylisocitrate dehydratase: acnB; aconitate hydratase A / 2-methylisocitrate dehydratase: acnA.
3. cis-Aconitate => Isocitrate. Isocitrate <=> cis-Aconitate + H2O (R01900, EC 4.2.1.3). Catalysed by aconitate hydratase 2 / 2-methylisocitrate dehydratase: acnB; aconitate hydratase A / 2-methylisocitrate dehydratase: acnA.
4. Isocitrate => Glyoxylate. Isocitrate <=> Succinate + Glyoxylate (R00479, EC 4.1.3.1). Catalysed by isocitrate/methylisocitrate lyase: DBX26_02775.
5. Acetyl-CoA + Glyoxylate <=> (S)-Malate. (S)-Malate + CoA <=> Acetyl-CoA + H2O + Glyoxylate (R00472, EC 2.3.3.9). Catalysed by malate synthase: DBX26_02770.
6. (S)-Malate <=> Oxaloacetate. Reaction R00342 (DBX26_01465), as in step 8 of reaction sequence 3.

[Reaction sequence 5]
1. beta-D-Glucose 6-phosphate => D-Glucono-1,5-lactone 6-phosphate. Reaction R02736 (DBX26_07985), as in step 1 of reaction sequence 1.
2. D-Glucono-1,5-lactone 6-phosphate => 6-Phospho-D-gluconate. Reaction R02035 (pgl), as in step 2 of reaction sequence 1.
3. 6-Phospho-D-gluconate => 2-Dehydro-3-deoxy-6-phospho-D-gluconate. 6-Phospho-D-gluconate <=> 2-Dehydro-3-deoxy-6-phospho-D-gluconate + H2O (R02036, EC 4.2.1.12). Catalysed by phosphogluconate dehydratase: DBX26_00035.
4. 2-Dehydro-3-deoxy-6-phospho-D-gluconate <=> D-Glyceraldehyde 3-phosphate + Pyruvate (R05605, EC 4.1.2.14). Catalysed by 2-dehydro-3-deoxyphosphogluconate aldolase / (4S)-4-hydroxy-2-oxoglutarate aldolase: DBX26_00050, DBX26_18705, DBX26_20800.

[Reaction sequence 6]
1. Glycine + Lipoylprotein <=> [Protein]-S8-aminomethyldihydrolipoyllysine + CO2 (R03425, EC 1.4.4.2). Catalysed by glycine cleavage system P protein (glycine dehydrogenase): gcvP (DBX26_16225).
2. [Protein]-S8-aminomethyldihydrolipoyllysine + Tetrahydrofolate <=> Dihydrolipoylprotein + 5,10-Methylenetetrahydrofolate + Ammonia (R04125, EC 2.1.2.10). Catalysed by glycine cleavage system T protein (aminomethyltransferase): DBX26_16245.
3. Dihydrolipoylprotein => Lipoylprotein. Dihydrolipoylprotein + NAD+ <=> Lipoylprotein + NADH + H+ (R03815, EC 1.8.1.4). Catalysed by dihydrolipoyl dehydrogenase: lpdA (DBX26_12275).
4. From the substrate of step 2: Glycine + Tetrahydrofolate => Ammonia + 5,10-Methylenetetrahydrofolate. Glycine + Tetrahydrofolate + NAD+ <=> 5,10-Methylenetetrahydrofolate + Ammonia + CO2 + NADH + H+ (R01221, EC 1.4.1.27). Catalysed by glycine cleavage system P protein (glycine dehydrogenase): gcvP; dihydrolipoyl dehydrogenase: lpdA; glycine cleavage system T protein (aminomethyltransferase): DBX26_16245; glycine cleavage system H protein: gcvH (DBX26_16230).

[Reaction sequence 7]
1. 3-Phospho-D-glycerate => 3-Phosphonooxypyruvate. 3-Phospho-D-glycerate + NAD+ <=> 3-Phosphonooxypyruvate + NADH + H+ (R01513, EC 1.1.1.95). Catalysed by D-3-phosphoglycerate dehydrogenase / 2-oxoglutarate reductase: DBX26_12710.
2. 3-Phosphonooxypyruvate => O-Phospho-L-serine. O-Phospho-L-serine + 2-Oxoglutarate <=> 3-Phosphonooxypyruvate + L-Glutamate (R04173, EC 2.6.1.52). Catalysed by phosphoserine aminotransferase: DBX26_06005.
3. O-Phospho-L-serine => L-Serine. O-Phospho-L-serine + H2O <=> L-Serine + Orthophosphate (R00582, EC 3.1.3.3). Catalysed by phosphoserine phosphatase: DBX26_11335.

[Reaction sequence 8]
1. Oxaloacetate + Acetyl-CoA <=> Citrate. Reaction R00351 (gltA, DBX26_07915), as in step 1 of reaction sequence 4.
2. Citrate => Isocitrate. Reaction R01325 (acnB, acnA), as in step 2 of reaction sequence 4. Then: Reaction R01900 (acnB, acnA), as in step 3 of reaction sequence 4. Alternatively: Citrate <=> Isocitrate (R01324, EC 4.2.1.3). Catalysed by aconitate hydratase 2 / 2-methylisocitrate dehydratase: acnB; aconitate hydratase A / 2-methylisocitrate dehydratase: acnA.
3. Isocitrate => 2-Oxoglutarate. Isocitrate + NADP+ <=> Oxalosuccinate + NADPH + H+ (R01899, EC 1.1.1.42). Catalysed by isocitrate dehydrogenase: DBX26_04980. Then: Oxalosuccinate <=> 2-Oxoglutarate + CO2 (R00268, EC 1.1.1.42). Catalysed by isocitrate dehydrogenase: DBX26_04980. Alternatively: Isocitrate + NADP+ <=> 2-Oxoglutarate + CO2 + NADPH + H+ (R00267, EC 1.1.1.42). Catalysed by isocitrate dehydrogenase: DBX26_04980.

[Reaction sequence 9]
1. L-Serine => O-Acetyl-L-serine. L-Serine + Acetyl-CoA <=> O-Acetyl-L-serine + CoA (R00586, EC 2.3.1.30). Catalysed by serine O-acetyltransferase: DBX26_00955, DBX26_14140.
2. O-Acetyl-L-serine + Hydrogen sulfide => L-Cysteine. O-Acetyl-L-serine + Hydrogen sulfide <=> L-Cysteine + Acetate (R00897, EC 2.5.1.47). Catalysed by cysteine synthase: cysK (DBX26_03865), DBX26_04605.

[Reaction sequence 10]
1. Acetyl-CoA <=> Acetyl phosphate. Acetyl-CoA + Orthophosphate <=> CoA + Acetyl phosphate (R00230, EC 2.3.1.8). Catalysed by phosphate acetyltransferase: pta (DBX26_24140); phosphate acetyltransferase: DBX26_09720.
2. Acetyl phosphate <=> Acetate. ATP + Acetate <=> ADP + Acetyl phosphate (R00315, EC 2.7.2.1). Catalysed by acetate kinase: DBX26_09715, DBX26_24255.

[Reaction sequence 11 (genes listed for only part of it)]
1. CO2 + D-Ribulose 1,5-bisphosphate => 3-Phospho-D-glycerate. Reaction R00024.
2. 3-Phospho-D-glycerate <=> 3-Phospho-D-glyceroyl phosphate. Reaction R01512 (pgk), as in step 7 of reaction sequence 2.
3. 3-Phospho-D-glyceroyl phosphate <=> D-Glyceraldehyde 3-phosphate. Reaction R01061 (gap, DBX26_19375), as in step 6 of reaction sequence 2.
4. D-Glyceraldehyde 3-phosphate <=> Glycerone phosphate. Reaction R01015 (DBX26_01065), as in step 5 of reaction sequence 2.
5. D-Glyceraldehyde 3-phosphate + Glycerone phosphate <=> D-Fructose 1,6-bisphosphate. Reaction R01068 (DBX26_12735, kbaY), as in step 4 of reaction sequence 2.
6. D-Fructose 1,6-bisphosphate => D-Fructose 6-phosphate. D-Fructose 1,6-bisphosphate + H2O <=> D-Fructose 6-phosphate + Orthophosphate (R00762, EC 3.1.3.11). Catalysed by fructose-1,6-bisphosphatase II: glpX (DBX26_01095); fructose-1,6-bisphosphatase I: DBX26_01415, DBX26_18680.
7. D-Fructose 6-phosphate + D-Glyceraldehyde 3-phosphate <=> D-Erythrose 4-phosphate + D-Xylulose 5-phosphate. Reaction R01067 (tkt), as in step 8 of reaction sequence 1.
8. D-Erythrose 4-phosphate + Glycerone phosphate => Sedoheptulose 1,7-bisphosphate. Sedoheptulose 1,7-bisphosphate <=> Glycerone phosphate + D-Erythrose 4-phosphate (R01829, EC 4.1.2.13). Catalysed by fructose-bisphosphate aldolase, class II: DBX26_12735, kbaY.
9. From the product of step 7: D-Erythrose 4-phosphate + D-Fructose 6-phosphate <=> Sedoheptulose 7-phosphate + D-Glyceraldehyde 3-phosphate. Reaction R08575 (tal), as in step 7 of reaction sequence 1.
10. From the product of step 8: Sedoheptulose 1,7-bisphosphate => Sedoheptulose 7-phosphate. Reaction R01845.
11. Sedoheptulose 7-phosphate + D-Glyceraldehyde 3-phosphate <=> D-Ribose 5-phosphate + D-Xylulose 5-phosphate. Reaction R01641 (tkt), as in step 6 of reaction sequence 1.
12. D-Ribose 5-phosphate <=> D-Ribulose 5-phosphate. Reaction R01056 (DBX26_12705), as in step 5 of reaction sequence 1.
13. From the product of step 11: D-Xylulose 5-phosphate <=> D-Ribulose 5-phosphate. Reaction R01529 (DBX26_13670), as in step 4 of reaction sequence 1.
14. D-Ribulose 5-phosphate => D-Ribulose 1,5-bisphosphate. ATP + D-Ribulose 5-phosphate <=> ADP + D-Ribulose 1,5-bisphosphate (R01523, EC 2.7.1.19). Catalysed by phosphoribulokinase: DBX26_13905.

[Reaction sequence 12 (genes listed for only part of it)]
1. Glycine => L-Serine. 5,10-Methylenetetrahydrofolate + Glycine + H2O <=> Tetrahydrofolate + L-Serine (R00945, EC 2.1.2.1). Catalysed by glycine hydroxymethyltransferase: glyA (DBX26_03410), glyA (DBX26_16235), glyA (DBX26_23955).
2. L-Serine => Hydroxypyruvate. L-Serine + Glyoxylate <=> Hydroxypyruvate + Glycine (R00588, EC 2.6.1.45). Catalysed by alanine-glyoxylate transaminase / serine-glyoxylate transaminase / serine-pyruvate transaminase: DBX26_13495.
3. Hydroxypyruvate => D-Glycerate. D-Glycerate + NAD+ <=> Hydroxypyruvate + NADH + H+ (R01388, EC 1.1.1.29). Catalysed by glycerate dehydrogenase: DBX26_13320.
4. D-Glycerate => 2-Phospho-D-glycerate. Reaction R08572.
5. 2-Phospho-D-glycerate <=> Phosphoenolpyruvate. Reaction R00658 (DBX26_12550), as in step 9 of reaction sequence 2.
6. Phosphoenolpyruvate => Oxaloacetate. Orthophosphate + Oxaloacetate <=> H2O + Phosphoenolpyruvate + CO2 (R00345, EC 4.1.1.31). Catalysed by phosphoenolpyruvate carboxylase: DBX26_13760.
7. Oxaloacetate <=> (S)-Malate. Reaction R00342 (DBX26_01465), as in step 8 of reaction sequence 3.
8. (S)-Malate => L-Malyl-CoA. Reaction R01256.
9. L-Malyl-CoA <=> Glyoxylate. Reaction R00473.
10. Glyoxylate => Glycine. Reaction R00588 (DBX26_13495), as in step 2 of reaction sequence 12.

[Further reactions]
- Acetyl-CoA => Malonyl-CoA. ATP + Acetyl-CoA + HCO3- <=> ADP + Orthophosphate + Malonyl-CoA (R00742, EC 6.4.1.2). Catalysed by acetyl-CoA carboxylase, biotin carboxylase subunit: accC (DBX26_14345); acetyl-CoA carboxylase carboxyl transferase subunit alpha: DBX26_10750; acetyl-CoA carboxylase carboxyl transferase subunit beta: DBX26_10165, DBX26_18330.
- 3-Hydroxypropionyl-CoA => Propenoyl-CoA. 3-Hydroxypropionyl-CoA <=> Propenoyl-CoA + H2O (R03045, EC 4.2.1.17). Catalysed by 3-hydroxyacyl-CoA dehydrogenase / enoyl-CoA hydratase / 3-hydroxybutyryl-CoA epimerase: DBX26_10275; 3-hydroxyacyl-CoA dehydrogenase / enoyl-CoA hydratase / 3-hydroxybutyryl-CoA epimerase / enoyl-CoA isomerase: fadB (DBX26_15550).
- Crotonoyl-CoA <=> (S)-3-Hydroxybutanoyl-CoA. (S)-3-Hydroxybutanoyl-CoA <=> Crotonoyl-CoA + H2O (R03026, EC 4.2.1.17). Catalysed by 3-hydroxyacyl-CoA dehydrogenase / enoyl-CoA hydratase / 3-hydroxybutyryl-CoA epimerase: DBX26_10275; 3-hydroxyacyl-CoA dehydrogenase / enoyl-CoA hydratase / 3-hydroxybutyryl-CoA epimerase / enoyl-CoA isomerase: fadB.
- (S)-3-Hydroxybutanoyl-CoA <=> Acetoacetyl-CoA. (S)-3-Hydroxybutanoyl-CoA + NAD+ <=> Acetoacetyl-CoA + NADH + H+ (R01975, EC 1.1.1.35). Catalysed by 3-hydroxyacyl-CoA dehydrogenase / enoyl-CoA hydratase / 3-hydroxybutyryl-CoA epimerase: DBX26_10275; 3-hydroxyacyl-CoA dehydrogenase / enoyl-CoA hydratase / 3-hydroxybutyryl-CoA epimerase / enoyl-CoA isomerase: fadB.
- Acetoacetyl-CoA <=> Acetyl-CoA. 2 Acetyl-CoA <=> CoA + Acetoacetyl-CoA (R00238, EC 2.3.1.9). Catalysed by acetyl-CoA C-acetyltransferase: DBX26_15825, DBX26_17895, DBX26_19260.
- Pyruvate => Phosphoenolpyruvate. ATP + Pyruvate + H2O <=> AMP + Phosphoenolpyruvate + Orthophosphate (R00199, EC 2.7.9.2). Catalysed by pyruvate, water dikinase: DBX26_16045, DBX26_19865.
- Succinate <=> Succinyl-CoA. ATP + Succinate + CoA <=> ADP + Orthophosphate + Succinyl-CoA (R00405, EC 6.2.1.5). Catalysed by succinyl-CoA synthetase alpha subunit: DBX26_04115; succinyl-CoA synthetase beta subunit: DBX26_04110.
- Acetoacetyl-CoA <=> (R)-3-Hydroxybutanoyl-CoA. (R)-3-Hydroxybutanoyl-CoA + NADP+ <=> Acetoacetyl-CoA + NADPH + H+ (R01977, EC 1.1.1.36). Catalysed by acetoacetyl-CoA reductase: DBX26_19265.
- Glyoxylate + L-Glutamate => 2-Oxoglutarate + Glycine. Glycine + 2-Oxoglutarate <=> Glyoxylate + L-Glutamate (R00372, EC 2.6.1.44). Catalysed by alanine-glyoxylate transaminase / serine-glyoxylate transaminase / serine-pyruvate transaminase: DBX26_13495.
- Glyoxylate => Glycine. L-Alanine + Glyoxylate <=> Pyruvate + Glycine (R00369, EC 2.6.1.44). Catalysed by alanine-glyoxylate transaminase / serine-glyoxylate transaminase / serine-pyruvate transaminase: DBX26_13495.
- (S)-Malate <=> Pyruvate. (S)-Malate + NAD+ <=> Pyruvate + CO2 + NADH + H+ (R00214, EC 1.1.1.38). Catalysed by malate dehydrogenase (oxaloacetate-decarboxylating): DBX26_06055.
- Coenzyme M 7-mercaptoheptanoylthreonine-phosphate heterodisulfide => Coenzyme B + Coenzyme M. Coenzyme B + Coenzyme M + 2 Reduced ferredoxin + 2 CO2 + 2 H+ <=> Coenzyme M 7-mercaptoheptanoylthreonine-phosphate heterodisulfide + 2 Oxidized ferredoxin + 2 Formate (R11944, EC 1.8.98.6). Catalysed by formate dehydrogenase (coenzyme F420) alpha subunit: DBX26_16030.
- Acetate => Acetyl-CoA. ATP + Acetate + CoA <=> AMP + Diphosphate + Acetyl-CoA (R00235, EC 6.2.1.1). Catalysed by acetyl-CoA synthetase: acs (DBX26_14330), DBX26_16065.
- Formate + Tetrahydrofolate => 10-Formyltetrahydrofolate. Tetrahydrofolate + Formate + ATP <=> ADP + Orthophosphate + 10-Formyltetrahydrofolate (R00943, EC 6.3.4.3). Catalysed by formate--tetrahydrofolate ligase: DBX26_16345.
- 10-Formyltetrahydrofolate => 5,10-Methenyltetrahydrofolate. 5,10-Methenyltetrahydrofolate + H2O <=> 10-Formyltetrahydrofolate + H+ (R01655, EC 3.5.4.9). Catalysed by methylenetetrahydrofolate dehydrogenase (NADP+) / methenyltetrahydrofolate cyclohydrolase: DBX26_04255.
- 5,10-Methenyltetrahydrofolate => 5,10-Methylenetetrahydrofolate. 5,10-Methylenetetrahydrofolate + NADP+ <=> 5,10-Methenyltetrahydrofolate + NADPH (R01220, EC 1.5.1.5). Catalysed by methylenetetrahydrofolate dehydrogenase (NADP+) / methenyltetrahydrofolate cyclohydrolase: DBX26_04255.
- 5,10-Methylenetetrahydrofolate => 5-Methyltetrahydrofolate. 5-Methyltetrahydrofolate + NAD+ <=> 5,10-Methylenetetrahydrofolate + NADH + H+ (R07168, EC 1.5.1.54). Catalysed by methylenetetrahydrofolate reductase (NADH): metF (DBX26_13770).
- 3-Oxopropanoate => Acetyl-CoA. 3-Oxopropanoate + CoA + NAD+ <=> Acetyl-CoA + CO2 + NADH + H+ (R00705, EC 1.2.1.18, 1.2.1.27). Catalysed by malonate-semialdehyde dehydrogenase (acetylating) / methylmalonate-semialdehyde dehydrogenase: mmsA (DBX26_08465), mmsA (DBX26_15830), mmsA (DBX26_17890), mmsA (DBX26_21565).
- 3-Oxopropanoate => Acetyl-CoA. 3-Oxopropanoate + CoA + NADP+ <=> Acetyl-CoA + CO2 + NADPH + H+ (R00706, EC 1.2.1.18). Catalysed by malonate-semialdehyde dehydrogenase (acetylating) / methylmalonate-semialdehyde dehydrogenase: mmsA.
- 2-Dehydro-3-deoxy-D-gluconate => 2-Dehydro-3-deoxy-6-phospho-D-gluconate. ATP + 2-Dehydro-3-deoxy-D-gluconate <=> ADP + 2-Dehydro-3-deoxy-6-phospho-D-gluconate (R01541, EC 2.7.1.45). Catalysed by 2-dehydro-3-deoxygluconokinase: DBX26_18710, DBX26_20805.
- Oxaloacetate => Phosphoenolpyruvate. ATP + Oxaloacetate <=> ADP + Phosphoenolpyruvate + CO2 (R00341, EC 4.1.1.49). Catalysed by phosphoenolpyruvate carboxykinase (ATP): pckA (DBX26_00395).
- (S)-Malate <=> Pyruvate + CO2. (S)-Malate + NADP+ <=> Pyruvate + CO2 + NADPH + H+ (R00216, EC 1.1.1.40). Catalysed by malate dehydrogenase (oxaloacetate-decarboxylating)(NADP+): DBX26_13790.
- D-Ribose 5-phosphate <=> 5-Phospho-alpha-D-ribose 1-diphosphate. ATP + D-Ribose 5-phosphate <=> AMP + 5-Phospho-alpha-D-ribose 1-diphosphate (R01049, EC 2.7.6.1). Catalysed by ribose-phosphate pyrophosphokinase: DBX26_03630.
- Pyruvate => Acetyl-CoA. Pyruvate + CoA + NAD+ <=> Acetyl-CoA + CO2 + NADH + H+ (R00209, EC 1.2.1.104). Catalysed by pyruvate dehydrogenase E1 component: aceE (DBX26_12285); dihydrolipoyl dehydrogenase: lpdA; pyruvate dehydrogenase E2 component (dihydrolipoyllysine-residue acetyltransferase): aceF (DBX26_12280), DBX26_16055.
- Succinate semialdehyde <=> 4-Hydroxybutanoic acid. 4-Hydroxybutanoic acid + NAD+ <=> Succinate semialdehyde + NADH + H+ (R01644, EC 1.1.1.61). Catalysed by 4-hydroxybutyrate dehydrogenase / sulfolactaldehyde 3-reductase: DBX26_22650.
- Crotonoyl-CoA => Butanoyl-CoA. Butanoyl-CoA + NAD+ <=> Crotonoyl-CoA + NADH + H+ (R01171, EC 1.3.1.44). Catalysed by enoyl-[acyl-carrier protein] reductase / trans-2-enoyl-CoA reductase (NAD+): DBX26_05930, DBX26_16530.
- 2-Oxoglutarate => Succinyl-CoA. 2-Oxoglutarate + CoA + NAD+ <=> Succinyl-CoA + CO2 + NADH + H+ (R08549, EC 1.2.1.105). Catalysed by 2-oxoglutarate dehydrogenase E1 component: DBX26_04100; dihydrolipoyl dehydrogenase: lpdA; 2-oxoglutarate dehydrogenase E2 component (dihydrolipoamide succinyltransferase): DBX26_04105.
- alpha-D-Glucose 6-phosphate <=> beta-D-Fructose 6-phosphate (R02740, EC 5.3.1.9). Catalysed by glucose-6-phosphate isomerase: DBX26_13625.
- L-Serine => Ammonia + Pyruvate. L-Serine <=> Pyruvate + Ammonia (R00220, EC 4.3.1.17, 4.3.1.19). Catalysed by L-serine dehydratase: DBX26_08835, DBX26_20200, DBX26_23985; threonine dehydratase: ilvA (DBX26_15325).
- Formate => CO2. Formate + NAD+ <=> H+ + CO2 + NADH (R00519, EC 1.17.1.9). Catalysed by formate dehydrogenase major subunit: DBX26_07360, DBX26_23345.
- Formate => CO2. Formate + Coenzyme F420 <=> CO2 + Reduced coenzyme F420 (R10797, EC 1.17.98.3). Catalysed by formate dehydrogenase (coenzyme F420) alpha subunit: DBX26_16030.
- D-Gluconic acid => 6-Phospho-D-gluconate. ATP + D-Gluconic acid <=> ADP + 6-Phospho-D-gluconate (R01737, EC 2.7.1.12). Catalysed by gluconokinase: idnK (DBX26_00040), DBX26_17640.
- Formaldehyde => Formate. S-Formylglutathione + H2O <=> Formate + Glutathione (R00527, EC 3.1.2.12). Catalysed by S-formylglutathione hydrolase: fghA (DBX26_20850).
- Formaldehyde => Formate. Formaldehyde + NAD+ + H2O <=> Formate + NADH + H+ (R00604, EC 1.2.1.46). Catalysed by glutathione-independent formaldehyde dehydrogenase: fdhA (DBX26_23150).
- Formaldehyde => Formate. S-(Hydroxymethyl)glutathione + NAD+ <=> S-Formylglutathione + NADH + H+ (R06983, EC 1.1.1.284). Catalysed by S-(hydroxymethyl)glutathione dehydrogenase / alcohol dehydrogenase: DBX26_20845.

Name of this pathway: Carbon metabolism - Vibrio sp. dhg
KEGG pathway vid01200
Class: Pathway map

[Modules complete in this genome]
- Serine biosynthesis, glycerate-3P => serine (M00020)
- Cysteine biosynthesis, serine => cysteine (M00021)
- Citrate cycle, first carbon oxidation, oxaloacetate => 2-oxoglutarate (M00010)
- Citrate cycle, second carbon oxidation, 2-oxoglutarate => oxaloacetate (M00011)
- Glyoxylate cycle (M00012)
- Glycolysis, core module involving three-carbon compounds (M00002)
- Pentose phosphate pathway (Pentose phosphate cycle) (M00004)
- PRPP biosynthesis, ribose-5P => PRPP (M00005)
- Pentose phosphate pathway, oxidative phase, glucose-6P => ribulose-5P (M00006)
- Glycolysis (Embden-Meyerhof pathway), glucose => pyruvate (M00001)
- Pentose phosphate pathway, non-oxidative phase, fructose-6P => ribose-5P (M00007)
- Entner-Doudoroff pathway, glucose-6P => glyceraldehyde-3P + pyruvate (M00008)
- Glycine cleavage system (M00621)
- Phosphate acetyltransferase-acetate kinase pathway, acetyl-CoA => acetate (M00579)
- CAM (Crassulacean acid metabolism), dark (M00168)
- Pyruvate oxidation, pyruvate => acetyl-CoA (M00307)
- Methylcitrate cycle (M00982)
